Inositol phosphate metabolism in Streptococcus sp. 2_1_36FAA
Subsystem of AGORA 1.03 Streptococcus sp. 2_1_36FAA, a genome-scale metabolic model of Streptococcus sp. 2_1_36FAA. It holds 3 reactions and 1 gene.

1. Myo-Inositol 1-Phosphatase, EC 3.1.3.25
   Water + 1D-myo-inositol 1-phosphate(2-) → myo-inositol + hydrogenphosphate  (cytosol)
   Genes: 469609.3.peg.760

2. Myo-Inositol 3-Phosphatase, EC 3.1.3.25
   Water + 1D-myo-inositol 3-phosphate(2-) → myo-inositol + hydrogenphosphate  (cytosol)
   Genes: 469609.3.peg.760

3. Myo-Inositol 4-Phosphatase, EC 3.1.3.25
   Water + 1D-myo-inositol 4-phosphate(2-) → myo-inositol + hydrogenphosphate  (cytosol)
   Genes: 469609.3.peg.760